Cardiolipin Biosynthesis CL(18:1(9Z)/22:5(7Z,10Z,13Z,16Z,19Z)/22:5(7Z,10Z,13Z,16Z,19Z)/22:5(7Z,10Z,13Z,16Z,19Z)) (SMP0094701, PW095722)

Organism: Rattus norvegicus
Category: Metabolic

Description
Cardiolipin (CL) is an important component of the inner mitochondrial membrane where it constitutes about 20% of the total lipid composition. It is essential for the optimal function of numerous enzymes that are involved in mitochondrial energy metabolism (Wikipedia). Cardiolipin biosynthesis occurs mainly in the mitochondria, but there also exists an alternative synthesis route for CDP-diacylglycerol that takes place in the endoplasmic reticulum. This second route may supplement this pathway. All membrane-localized enzymes are coloured dark green in the image. First, dihydroxyacetone phosphate (or glycerone phosphate) from glycolysis is used by the cytosolic enzyme glycerol-3-phosphate dehydrogenase [NAD(+)] to synthesize sn-glycerol 3-phosphate. Second, the mitochondrial outer membrane enzyme glycerol-3-phosphate acyltransferase esterifies an acyl-group to the sn-1 position of sn-glycerol 3-phosphate to form 1-acyl-sn-glycerol 3-phosphate (lysophosphatidic acid or LPA). Third, the enzyme 1-acyl-sn-glycerol-3-phosphate acyltransferase converts LPA into phosphatidic acid (PA or 1,2-diacyl-sn-glycerol 3-phosphate) by esterifying an acyl-group to the sn-2 position of the glycerol backbone. PA is then transferred to the inner mitochondrial membrane to continue cardiolipin synthesis. Fourth, magnesium-dependent phosphatidate cytidylyltransferase catalyzes the conversion of PA into CDP-diacylglycerol. Fifth, CDP-diacylglycerol--glycerol-3-phosphate 3-phosphatidyltransferase synthesizes phosphatidylglycerophosphate (PGP). Sixth, phosphatidylglycerophosphatase and protein-tyrosine phosphatase dephosphorylates PGP to form phosphatidylglycerol (PG). Last, cardiolipin synthase catalyzes the synthesis of cardiolipin by transferring a phosphatidyl group from a second CDP-diacylglycerol to PG. It requires a divalent metal cation cofactor.

Reactions
1. NADH + Dihydroxyacetone phosphate + Hydrogen Ion => NAD + Glycerol 3-phosphate; enzyme: Glycerol-3-phosphate dehydrogenase [NAD(+)], cytoplasmic (Gpd1l)
2. Oleoyl-CoA + Glycerol 3-phosphate => Coenzyme A + LPA(18:1(9Z)/0:0); enzyme: Glycerol-3-phosphate acyltransferase 2, mitochondrial (Gpat2)
3. Clupanodonoyl-CoA + LPA(18:1(9Z)/0:0) => Coenzyme A + PA(18:1(9Z)/22:5(7Z,10Z,13Z,16Z,19Z)); enzyme: 1-acylglycerol-3-phosphate O-acyltransferase 1
4. Transport: PA(18:1(9Z)/22:5(7Z,10Z,13Z,16Z,19Z)) [Mitochondrial Outer Membrane] => PA(18:1(9Z)/22:5(7Z,10Z,13Z,16Z,19Z)) [Mitochondrial Inner Membrane]
5. Cytidine triphosphate + PA(18:1(9Z)/22:5(7Z,10Z,13Z,16Z,19Z)) => CDP-DG(18:1(9Z)/22:5(7Z,10Z,13Z,16Z,19Z)) + Pyrophosphate; enzyme: Phosphatidate cytidylyltransferase (Cds2); EC 2.7.7.41
6. CDP-DG(18:1(9Z)/22:5(7Z,10Z,13Z,16Z,19Z)) + Glycerol 3-phosphate => Cytidine monophosphate + PGP(18:1(9Z)/22:5(7Z,10Z,13Z,16Z,19Z)); enzyme: CDP-diacylglycerol--glycerol-3-phosphate 3-phosphatidyltransferase (Pgs1); EC 2.7.8.5
7. Water + PGP(18:1(9Z)/22:5(7Z,10Z,13Z,16Z,19Z)) => PG(18:1(9Z)/22:5(7Z,10Z,13Z,16Z,19Z)) + Phosphate; enzyme: Phosphatidylglycerophosphatase and protein-tyrosine phosphatase 1 (Ptpmt1)
8. PG(18:1(9Z)/22:5(7Z,10Z,13Z,16Z,19Z)) + CDP-DG(22:5(7Z,10Z,13Z,16Z,19Z)/22:5(7Z,10Z,13Z,16Z,19Z)) => Cytidine monophosphate + CL(18:1(9Z)/22:5(7Z,10Z,13Z,16Z,19Z)/22:5(7Z,10Z,13Z,16Z,19Z)/22:5(7Z,10Z,13Z,16Z,19Z)); enzyme: Cardiolipin synthase (CMP-forming) (Crls1)

Linked pathways
Glycolysis via Dihydroxyacetone phosphate

Proteins
Phosphatidate cytidylyltransferase (Cds2, G3V8W2); Phosphatidylglycerophosphatase and protein-tyrosine phosphatase 1 (Ptpmt1, G3V7B6); CDP-diacylglycerol--glycerol-3-phosphate 3-phosphatidyltransferase (Pgs1, D4A5W8); Cardiolipin synthase (CMP-forming) (Crls1, Q5U2V5); Glycerol-3-phosphate dehydrogenase [NAD(+)] (Gpd1l, D3ZAP9); Glycerol-3-phosphate acyltransferase 2, mitochondrial (Gpat2, D3ZI76); 1-acylglycerol-3-phosphate O-acyltransferase 1

Metabolites
CDP-DG(18:1(9Z)/22:5(7Z,10Z,13Z,16Z,19Z)); CDP-DG(22:5(7Z,10Z,13Z,16Z,19Z)/22:5(7Z,10Z,13Z,16Z,19Z)); CL(18:1(9Z)/22:5(7Z,10Z,13Z,16Z,19Z)/22:5(7Z,10Z,13Z,16Z,19Z)/22:5(7Z,10Z,13Z,16Z,19Z)); Clupanodonoyl-CoA; Coenzyme A; Cytidine monophosphate; Cytidine triphosphate; Dihydroxyacetone phosphate; Glycerol 3-phosphate; Hydrogen Ion; LPA(18:1(9Z)/0:0); NAD; NADH; Oleoyl-CoA; PA(18:1(9Z)/22:5(7Z,10Z,13Z,16Z,19Z)); PG(18:1(9Z)/22:5(7Z,10Z,13Z,16Z,19Z)); PGP(18:1(9Z)/22:5(7Z,10Z,13Z,16Z,19Z)); Phosphate; Pyrophosphate; Water